1350 (emmaatlls/git_repository_emma): Cysteine Metabolism
Organism: an organism or community that the file does not name
8 reactions and 12 genes.
The model file names no subsystems; reactions are grouped by the subsystem or pathway that their identifiers have in BiGG, VMH, KEGG or MetaCyc, so a group may be only a fragment of its pathway.

reaction | equation | compartment | EC | gene rule | PMID
3-sulfino-alanine transaminase (irreversible) | 3-Sulfino-L-alanine + 2-Oxoglutarate + H+ ⇌ 3-Sulfinopyruvate + L-Glutamate | cytosol | 2.6.1.1 | - | -
Alanyl aminopeptidase (cys-gly) | Cys Gly + H2O → L-Cysteine + Glycine | cytosol | 3.4.11.1, 3.4.11.2, 3.4.11.23, 3.4.13.-, 3.4.13.18 | PHODBB_00407 or PHODBB_00612 or PHODBB_02186 or (PHODBB_00668 and PHODBB_01453 and PHODBB_02987) | -
Cysteine Desulfhydrase | L-Cysteine + H2O → Hydrogen sulfide + Ammonium + Pyruvate | cytosol | 4.4.1.1, 4.4.1.28, 4.4.1.8 | PHODBB_02303 | -
Cysteine synthase | O-Acetyl-L-serine + Hydrogen sulfide → Acetate + L-Cysteine + H+ | cytosol | 2.5.1.47, 2.5.1.65 | PHODBB_00108 or PHODBB_00876 or PHODBB_02555 | -
Cysteine transaminase | 2-Oxoglutarate + L-Cysteine → L-Glutamate + Mercaptopyruvate | cytosol | 2.6.1.1, 2.6.1.3 | PHODBB_03002 | -
ASPA2 | 3-Sulfino-L-alanine + 2-Oxoglutarate + H+ → 3-Sulfinopyruvate + L-Glutamate | cytosol | - | PHODBB_03002 | -
3',5'-bisphosphate nucleotidase | H2O + Adenosine 3',5'-bisphosphate → AMP + Phosphate | cytosol | 3.1.3.7, 3.1.3.97 | - | -
Serine O-acetyltransferase | Acetyl-CoA + L-Serine ⇌ O-Acetyl-L-serine + CoA | cytosol | 2.3.1.30 | PHODBB_00877 | -

Genes: PHODBB_00407, PHODBB_00612, PHODBB_02186, PHODBB_00668, PHODBB_01453, PHODBB_02987, PHODBB_03002, PHODBB_02303, PHODBB_00108, PHODBB_00876, PHODBB_02555, PHODBB_00877